423212.4 (emmamglass/PATHGENN): Lysine biosynthesis
Organism: Legionella pneumophila 2300/99 Alcoy
13 reactions and 18 genes.
The model file names no subsystems; reactions are grouped by the subsystem or pathway that their identifiers have in BiGG, VMH, KEGG or MetaCyc, so a group may be only a fragment of its pathway.
Gene identifiers with a prefix, such as tch:CHITON_0767, appear to be sequence matches in KEGG and can belong to other species.

- N-Succinyl-L-2,6-diaminopimelate + H2O <-> Succinate + LL-2,6-Diaminopimelate in the cytosol. N-Succinyl-LL-2,6-diaminoheptanedioate amidohydrolase (EC 3.5.1.18), encoded by tch:CHITON_0767 or lpm:LP6_0876 or cma:Cmaq_0553.
- LL-2,6-Diaminopimelate <-> meso-2,6-Diaminopimelate in the cytosol. DAPE (EC 5.1.1.7), encoded by lpa:lpa_00581.
- meso-2,6-Diaminopimelate + UDP-N-acetylmuramoyl-L-alanyl-D-glutamate + ATP -> UDP-N-acetylmuramoyl-L-alanyl-D-gamma-glutamyl-meso-2-6-diaminopimelate + ADP + Phosphate + H+ in the cytosol. Udp-N-Acetylmuramoyl-L-Alanyl-D-Glutamate:(L)-Meso-2,6-Diaminoheptanedioate Gamma-Ligase (Adp-Forming) (EC 6.3.2.13), encoded by lpc:LPC_2374 or smur:BWP33_05770.
- Ala-Ala + ATP + UDP-N-acetylmuramoyl-L-alanyl-D-gamma-glutamyl-meso-2-6-diaminopimelate <-> ADP + Phosphate + H+ + UDP-N-acetylmuramoyl-L-alanyl-D-glutamyl-6-carboxy-L-lysyl-D-alanyl- D-alanine in the cytosol. UDP-N-acetylmuramoyl-L-alanyl-D-glutamyl-meso-2,6-diaminopimeloyl-D-alanyl-D-alanine synthetase (EC 6.3.2.10, 6.3.2.15), encoded by hmo:HM1_1592 or net:Neut_0908 or halk:CUU95_12670 or lpp:lpp2671.
- H+ + meso-2,6-Diaminopimelate -> CO2 + L-Lysine in the cytosol. DAP-decarboxylase (EC 4.1.1.20), encoded by lpn:lpg1811.
- Saccharopine + H2O + NAD <-> NADH + 2-Oxoglutarate + L-Lysine + H+ in the cytosol. N6-(L-1,3-Dicarboxypropyl)-L-Lysine:Nad+ Oxidoreductase (L-Lysine-Forming) (EC 1.5.1.7), encoded by bxe:Bxe_A1992.
- L-2-Aminoadipate + 2-Oxoglutarate <-> L-Glutamate + 2-Oxoadipate in the cytosol. 2-Aminoadipic Aminotransferase (EC 2.6.1.39), encoded by otk:C6570_02750.
- 2-Oxoglutarate + N-Succinyl-L-2,6-diaminopimelate <-> L-Glutamate + N-Succinyl-L-2-amino-6-oxopimelate in the cytosol. N-Succinyl-L-2,6-Diaminoheptanedioate:2-Oxoglutarate Amino-Transferase (EC 2.6.1.17), encoded by lpn:lpg2968.
- H2O + Succinyl-CoA + tetrahydrodipicolinate <-> N-Succinyl-L-2-amino-6-oxopimelate + CoA in the cytosol. Succinyl-Coa:2,3,4,5-Tetrahydropyridine-2,6-Dicarboxylate N-Succinyltransferase (EC 2.3.1.117), encoded by lpa:lpa_01342.
- 2-Oxoglutarate + LL-2,6-Diaminopimelate -> tetrahydrodipicolinate + H2O + L-Glutamate + H+ in the cytosol. Ll-Dap Aminotransferase (EC 2.6.1.83), encoded by slp:Slip_0851.
- NAD + tetrahydrodipicolinate <-> Dihydrodipicolinate + NADH + H+ in the cytosol. (S)-2,3,4,5-tetrahydropyridine-2,6-dicarboxylate:NAD(P)+ oxidoreductase (EC 1.3.1.26), encoded by lpc:LPC_0152.
- NADP + tetrahydrodipicolinate <-> NADPH + H+ + Dihydrodipicolinate in the cytosol. (S)-2,3,4,5-tetrahydropyridine-2,6-dicarboxylate:NAD(P)+ oxidoreductase (EC 1.3.1.26), encoded by lpc:LPC_0152.
- C-terminal L-glutamo group(2-) + ATP + L-2-Aminoadipate <-> C-terminal-L-glutamyl-gamma-L-alpha-aminoadipate(3-) + ADP + Phosphate + H+ in the cytosol. LysW:L-2-aminoadipate ligase (ADP-forming) (EC 6.3.2.-, 6.3.2.43), encoded by sula:BFU36_05140.